Path2Models BMID000000141876: Lipoic acid metabolism
Organism: Mycoplasma agalactiae (strain PG2)
2 reactions and 5 genes.
The model assigns no subsystems; reactions are grouped by the KEGG pathway of their KEGG reaction, so a group may be only a fragment of its pathway. Arrows are two-way because the pipeline did not curate directions.

- AMP + a [lipoyl-carrier protein] N6-lipoyl-L-lysine <-> lipoyl-AMP(1-) + apoprotein in the intracellular. R07771 (EC 2.7.7.63), encoded by MAG_RS00050 or MAG_RS00320.
- H(+) + lipoate + ATP <-> diphosphate(3-) + lipoyl-AMP(1-) in the intracellular. ATP:lipoate adenylyltransferase (EC 2.7.7.63), encoded by MAG_RS00050 or MAG_RS00320 or MetaCyc_GC0J_8_MONOMER or MetaCyc_GC0J_9_MONOMER or MetaCyc_GC0J_64_MONOMER.